L-valine degradation II in Brevundimonas naejangsanensis
Subsystem of Brevundimonas-naejangsanensis (paromita98/RECONSTRUCTION-OF-GENOME-SCALE-METABOLIC-MODEL), a genome-scale metabolic model of Brevundimonas naejangsanensis. It holds 21 reactions and 1 gene.

1. Ethanol:NAD+ oxidoreductase, EC 1.1.1.1
   NAD + Ethanol ⇌ H+ + NADH + Acetaldehyde  (cytosol)

2. Glycerol:NAD+ oxidoreductase, EC 1.1.1.1
   NAD + Glycerol ⇌ H+ + NADH + D-Glyceraldehyde  (cytosol)

3. L-Leucine:2-oxoglutarate aminotransferase, EC 2.6.1.42
   2-Oxoglutarate + L-Leucine ⇌ L-Glutamate + 4MOP  (cytosol)
   Genes: NZ_CP032707_1_335719_334853

4. L-Valine:2-oxoglutarate aminotransferase, EC 2.6.1.42
   2-Oxoglutarate + L-Valine ⇌ L-Glutamate + 3-Methyl-2-oxobutanoate  (cytosol)
   Genes: NZ_CP032707_1_335719_334853

5. L-Isoleucine:2-oxoglutarate aminotransferase, EC 2.6.1.42
   2-Oxoglutarate + L-Isoleucine ⇌ L-Glutamate + 3MOP  (cytosol)
   Genes: NZ_CP032707_1_335719_334853

6. (3S)-3-Methyl-2-oxopentanoate carboxy-lyase, EC 4.1.1.72
   H+ + 3MOP → CO2 + 2-Methylbutanal  (cytosol)

7. Retinol:NAD+ oxidoreductase, EC 1.1.1.1
   NAD + Retinol ⇌ H+ + NADH + Retinal  (cytosol)

8. Propane-1,3-diol:NAD+ 1-oxidoreductase, EC 1.1.1.1
   H+ + NADH + Propanal ⇌ NAD + Optal  (cytosol)

9. Phenylethylalcohol:NAD+ oxidoreductase, EC 1.1.1.1
   NAD + 2-phenylethanol ⇌ H+ + NADH + alpha-Tolualdehyde  (cytosol)

10. 4-Hydroxyphenylethanol:NAD+ oxidoreductase, EC 1.1.1.1
   NAD + Tyrosol ⇌ H+ + NADH + 4-Hydroxyphenylacetaldehyde  (cytosol)

11. rxn03282, EC 1.1.1.1
   NAD + 5beta-Cholestane-3alpha,7alpha,26-triol ⇌ H+ + NADH + 3alpha,7alpha-Dihydroxy-5beta-cholestan-26-al  (cytosol)

12. 3,4-Dihydroxyphenylethyleneglycol:NAD+ oxidoreductase, EC 1.1.1.1
   NAD + 3,4-Dihydroxyphenylethyleneglycol ⇌ H+ + NADH + 3,4-Dihydroxymandelaldehyde  (cytosol)

13. 3-Methylbutanol:NAD(P) oxidoreductase, EC 1.1.1.1
   NAD + Isoamyl alcohol ⇌ H+ + NADH + 3-Methylbutanal  (cytosol)

14. 1-hydroxymethylnaphthalene:NAD+ oxidoreductase, EC 1.1.1.1
   NAD + 1-Naphthalenemethanol ⇌ H+ + NADH + 1-Naphthaldehyde  (cytosol)

15. (2-naphthyl)methanol:NAD+ oxidoreductase, EC 1.1.1.1
   NAD + (2-Naphthyl)methanol ⇌ H+ + NADH + 2-Naphthaldehyde  (cytosol)

16. Trichloroethanol:NAD+ oxidoreductase, EC 1.1.1.1
   H+ + NADH + Chloral hydrate → H2O + NAD + Trichloroethanol  (cytosol)

17. alcophosphamide:NAD+ oxidoreductase, EC 1.1.1.1
   H+ + NADH + Aldophosphamide ⇌ NAD + Alcophosphamide  (cytosol)

18. 2-phenyl-1,3-propanediol monocarbamate:NAD+ oxidoreductase, EC 1.1.1.1
   NAD + 2-Phenyl-1,3-propanediol monocarbamate ⇌ H+ + NADH + 3-Carbamoyl-2-phenylpropionaldehyde  (cytosol)

19. 4-hydroxy-5-phenyltetrahydro-1,3-oxazin-2-one:NAD+ oxidoreductase, EC 1.1.1.1
   NAD + 4-Hydroxy-5-phenyltetrahydro-1,3-oxazin-2-one ⇌ H+ + NADH + 5-Phenyl-1,3-oxazinane-2,4-dione  (cytosol)

20. trans-3-Chloro-2-propene-1-ol:NAD+ oxidoreductase, EC 1.1.1.1
   NAD + trans-3-Chloro-2-propene-1-ol ⇌ H+ + NADH + 3-Chloroallyl aldehyde  (cytosol)

21. cis-3-Chloro-2-propene-1-ol:NAD+ oxidoreductase, EC 1.1.1.1
   NAD + cis-3-Chloro-2-propene-1-ol ⇌ H+ + NADH + cis-3-Chloroallyl aldehyde  (cytosol)